Glutathione metabolism in Staphylococcus aureus subsp. aureus 6850
Subsystem of 1392476.3 (emmamglass/PATHGENN), a genome-scale metabolic model of Staphylococcus aureus subsp. aureus 6850. It holds 8 reactions and 6 genes.
The model file names no subsystems; reactions are grouped by the subsystem or pathway that their identifiers have in BiGG, VMH, KEGG or MetaCyc, so a group may be only a fragment of its pathway.
Identifiers like saue:RSAU_000153 are KEGG genes, often of other species, which seem to stand in for this genome's matching genes.

- R-S-Glutathione + H2O <=> R-S-Cysteinylglycine + L-Glutamate in the cytosol. (5-Glutamyl)-peptide:amino-acid 5-glutamyltransferase (EC 2.3.2.2), encoded by saue:RSAU_000153.
- H2O + GSH <=> L-Glutamate + Cys-Gly in the cytosol. Glutathione Gamma-Glutamylaminopeptidase (EC 2.3.2.2, 3.4.19.13), encoded by saue:RSAU_000153.
- L-Amino acid + GSH <=> (5-L-Glutamyl)-L-amino acid + Cys-Gly in the cytosol. Glutathione:L-Amino-Acid 5-Glutamyltransferase (EC 2.3.2.2), encoded by saue:RSAU_000153.
- H2O + Cys-Gly <=> Glycine + L-Cysteine in the cytosol. L-cysteinylglycine dipeptidase (EC 3.4.11.1, 3.4.11.2, 3.4.11.23), encoded by saue:RSAU_000819.
- H2O + R-S-Cysteinylglycine <=> R-S-Alanine + Glycine in the cytosol. Cytosol Aminopeptidase (EC 3.4.11.1, 3.4.11.2, 3.4.11.23), encoded by saue:RSAU_000819.
- NADP + Isocitrate => NADPH + CO2 + 2-Oxoglutarate in the cytosol. Isocitrate Dehydrogenase (Nadp+) (EC 1.1.1.42), encoded by suu:M013TW_1707.
- H2O2 + 2 GSH => 2 H2O + Oxidized glutathione in the cytosol. GLUTATHIONE PEROXIDASE 6 (EC 1.11.1.9), encoded by saue:RSAU_001188 or sar:SAR2699.
- NADPH + H+ + Oxidized glutathione <=> NADP + 2 GSH in the cytosol. Glutathione Reductase (Nadph) (EC 1.6.4.2, 1.8.1.7), encoded by llm:llmg_2331.

Genes: saue:RSAU_000153, saue:RSAU_000819, saue:RSAU_001188, sar:SAR2699, llm:llmg_2331, suu:M013TW_1707